model (MSBIDynamics/HMPV-Host-VBOF): Intracellular demand
Organism: Homo sapiens
5 reactions.
The model file names no subsystems; reactions are grouped by the subsystem or pathway that their identifiers have in BiGG, VMH, KEGG or MetaCyc, so a group may be only a fragment of its pathway.

Boundary reactions, lysosome, leaves the system: Asn X Ser FSLASH Thr l.
Boundary reactions, mitochondria, leaves the system: DTTP.
Boundary reactions, endoplasmic reticulum, leaves the system: Ethanolamine phosphate.
Boundary reactions, cytosol, leaves the system: 2-keto-3-deoxy-D-glycero-D-galactononic acid; Spermine.